A KEGG organism pathway
Organism: Plasmodium falciparum Dd2 (Eukaryotes > Protists > Alveolates > Apicomplexans)
Derived from the reference map by orthology, which does not show that the pathway is active here.

[Genes]
- PFDG_04360: hypothetical protein similar to proteasome regulatory component [K03033]
- PFDG_00907: hypothetical protein [K06693]
- PFDG_01671: hypothetical protein similar to 26s proteasome subunit p55 [K03035]
- PFDG_03432: hypothetical protein similar to proteosome subunit [K03036]
- PFDG_02353: hypothetical protein similar to 26S proteasome regulatory complex subunit [K03037]
- PFDG_01432: hypothetical protein similar to 26S proteasome subunit P40.5 [K03039]
- PFDG_01368: 26S proteasome non-ATPase regulatory subunit 14 [K03030]
- PFDG_03109: hypothetical protein similar to 26S proteasome regulatory subunit S14 [K03031]
- PFDG_04214: hypothetical protein [K10881]
- PFDG_02796: conserved hypothetical protein [K03029]
- PFDG_01991: hypothetical protein [K03028]
- PFDG_03531: hypothetical protein similar to 26S proteasome subunit [K03032]
- PFDG_04588: hypothetical protein similar to 26S proteasome regulatory subunit 7 [K03061]
- PFDG_03693: 26S protease regulatory subunit 7 [K03061]
- PFDG_00897: hypothetical protein similar to 26S proteasome regulatory subunit 4 [K03062]
- PFDG_02820: hypothetical protein [K03066]
- PFDG_01531: 26S protease regulatory subunit S10B [K03064]
- PFDG_01165: 26S protease regulatory subunit 6A [K03065]
- PFDG_03420: hypothetical protein [K03063]
- PFDG_04291: hypothetical protein [K06697]
- PFDG_02799: hypothetical protein [K02730; EC 3.4.25.1]
- PFDG_00127: proteasome subunit alpha type 5 [K02729; EC 3.4.25.1]
- PFDG_02566: hypothetical protein [K02738; EC 3.4.25.1]
- PFDG_04768: hypothetical protein similar to proteosome PSMB5/8 protein [K02737; EC 3.4.25.1]
- PFDG_00103: hypothetical protein [K02736; EC 3.4.25.1]

Name of this pathway: Proteasome - Plasmodium falciparum Dd2
KEGG pathway pfd03050
Class: Genetic Information Processing > Folding, sorting and degradation
